superpathway of branched chain amino acid biosynthesis in an organism or community that the file does not name
Subsystem of sbicolor_3.1.1_plastid_Thylakoid_Reconstruction_ComplexFix_070224 (samseaver/RNASeq_Enzyme_Abundance), a genome-scale metabolic model of an organism or community that the file does not name. It holds 3 reactions and 3 genes.
The model file names no subsystems; reactions are grouped by the subsystem or pathway that their identifiers have in BiGG, VMH, KEGG or MetaCyc, so a group may be only a fragment of its pathway.

reaction | equation | compartment | EC | gene rule | PMID
(R)-2,3-dihydroxy-3-methylbutanoate:NADP+ oxidoreductase (isomerizing) | 2,3-dihydroxy-isovalerate + NADP <-> NADPH + H+ + (2S)-2-hydroxy-2-methyl-3-oxobutanoate | d0 | 1.1.1.86 | Sobic.003G239900 or Sobic.009G239900 | -
2,3-dihydroxy-3-methylvalerate dehydrogenase (isomerizing) | 2,3-Dihydroxy-3-methylvalerate + NADP <-> 2-Aceto-2-hydroxybutanoate + NADPH + H+ | d0 | 1.1.1.86 | Sobic.003G239900 or Sobic.009G239900 | -
2,3-dihydroxy-3-methylbutanoate hydro-lyase (3-methyl-2-oxobutanoate-forming) | 2,3-dihydroxy-isovalerate -> H2O + 3-Methyl-2-oxobutanoate | d0 | 4.2.1.9 | Sobic.007G167800 | -

Genes: Sobic.003G239900, Sobic.009G239900, Sobic.007G167800